Keratan sulfate degradation in Homo sapiens (part 1 of 2)
Subsystem of ecModel_batch (SysBioChalmers/EnzymeConstrained_humanModels), a genome-scale metabolic model of Homo sapiens. It holds 173 reactions and 13 genes.

reaction | equation | compartment | EC | gene rule | PMID
arm_HMR_7373: (arm) | H2O + keratan sulfate I → pmet_HMR_7373 | extracellular | - | FUCA2 or FUCA1 | -
HMR_7373No1: (No1) | 1.6244e-05 prot_Q9BTY2 + pmet_HMR_7373 → 6-deoxy-L-galactose + keratan sulfate I, degradation product 1 | extracellular | - | FUCA2 | -
HMR_7373No2: (No2) | 1.6244e-05 prot_P04066 + pmet_HMR_7373 → 6-deoxy-L-galactose + keratan sulfate I, degradation product 1 | extracellular | - | FUCA1 | -
arm_HMR_7375: (arm) | H2O + keratan sulfate I → pmet_HMR_7375 | lysosome | - | FUCA2 or FUCA1 | -
HMR_7375No1: (No1) | 1.6244e-05 prot_Q9BTY2 [extracellular] + pmet_HMR_7375 [lysosome] → 6-deoxy-L-galactose [lysosome] + keratan sulfate I, degradation product 1 [lysosome] | several | - | FUCA2 | -
HMR_7376No1: (No1) | H2O [lysosome] + keratan sulfate I, degradation product 1 [lysosome] + 1.0684e-06 prot_P20933 [extracellular] → [protein]-L-asparagine [lysosome] + keratan sulfate I, degradation product 2 [lysosome] | several | - | AGA | -
HMR_7377No1: (No1) | H2O [lysosome] + keratan sulfate I, degradation product 2 [lysosome] + 0.00013175 prot_Q8NFI3 [extracellular] → keratan sulfate I, degradation product 3 [lysosome] + N-acetylglucosamine [lysosome] | several | - | ENGASE | -
HMR_7378No1: (No1) | H2O [lysosome] + keratan sulfate I, degradation product 3 [lysosome] + 1.5632e-07 prot_P16278 [extracellular] + 1.5632e-07 prot_P10619 [extracellular] + 1.5632e-07 prot_Q99519 [extracellular] + 1.5632e-07 prot_P34059 [extracellular] → keratan sulfate I, degradation product 4 [lysosome] + N-acetylneuraminate [lysosome] | several | - | CTSA and GALNS and GLB1 and NEU1 | -
HMR_7379No1: (No1) | H2O [lysosome] + keratan sulfate I, degradation product 4 [lysosome] + 1.5632e-07 prot_P16278 [extracellular] + 1.5632e-07 prot_P10619 [extracellular] + 1.5632e-07 prot_Q99519 [extracellular] + 1.5632e-07 prot_P34059 [extracellular] → H+ [lysosome] + keratan sulfate I, degradation product 5 [lysosome] + sulfate [lysosome] | several | - | CTSA and GALNS and GLB1 and NEU1 | -
HMR_7380No1: (No1) | 2 H2O [lysosome] + keratan sulfate I, degradation product 5 [lysosome] + 1.5632e-07 prot_P16278 [extracellular] + 1.5632e-07 prot_P10619 [extracellular] + 1.5632e-07 prot_Q99519 [extracellular] + 1.5632e-07 prot_P34059 [extracellular] → 2 galactose [lysosome] + keratan sulfate I, degradation product 6 [lysosome] | several | - | CTSA and GALNS and GLB1 and NEU1 | -
HMR_7381No1: (No1) | H2O [lysosome] + keratan sulfate I, degradation product 6 [lysosome] + 0.00018077 prot_P15586 [extracellular] → H+ [lysosome] + keratan sulfate I, degradation product 7 [lysosome] + sulfate [lysosome] | several | - | GNS | -
arm_HMR_7383: (arm) | 2 H2O + keratan sulfate I, degradation product 7 → pmet_HMR_7383 | lysosome | - | HEXB or HEXD or HEXA | -
HMR_7383No1: (No1) | 2.0032e-07 prot_P07686 [extracellular] + pmet_HMR_7383 [lysosome] → keratan sulfate I, degradation product 8 [lysosome] + 2 N-acetylglucosamine [lysosome] | several | - | HEXB | -
HMR_7384No1: (No1) | H2O [lysosome] + keratan sulfate I, degradation product 8 [lysosome] + 1.5632e-07 prot_P16278 [extracellular] + 1.5632e-07 prot_P10619 [extracellular] + 1.5632e-07 prot_Q99519 [extracellular] + 1.5632e-07 prot_P34059 [extracellular] → galactose [lysosome] + keratan sulfate I, degradation product 9 [lysosome] | several | - | CTSA and GALNS and GLB1 and NEU1 | -
HMR_7385No1: (No1) | H2O [lysosome] + keratan sulfate I, degradation product 9 [lysosome] + 0.00018077 prot_P15586 [extracellular] → H+ [lysosome] + keratan sulfate I, degradation product 10 [lysosome] + sulfate [lysosome] | several | - | GNS | -
arm_HMR_7386: (arm) | H2O + keratan sulfate I, degradation product 10 → pmet_HMR_7386 | lysosome | - | HEXB or HEXD or HEXA | -
HMR_7386No1: (No1) | 2.0032e-07 prot_P07686 [extracellular] + pmet_HMR_7386 [lysosome] → keratan sulfate I, degradation product 11 [lysosome] + N-acetylglucosamine [lysosome] | several | - | HEXB | -
HMR_7388No1: (No1) | H2O [lysosome] + keratan sulfate I, degradation product 11 [lysosome] + 1.5632e-07 prot_P16278 [extracellular] + 1.5632e-07 prot_P10619 [extracellular] + 1.5632e-07 prot_Q99519 [extracellular] + 1.5632e-07 prot_P34059 [extracellular] → galactose [lysosome] + keratan sulfate I, degradation product 12 [lysosome] | several | - | CTSA and GALNS and GLB1 and NEU1 | -
HMR_7389No1: (No1) | H2O [lysosome] + keratan sulfate I, degradation product 12 [lysosome] + 0.00018077 prot_P15586 [extracellular] → H+ [lysosome] + keratan sulfate I, degradation product 13 [lysosome] + sulfate [lysosome] | several | - | GNS | -
arm_HMR_7390: (arm) | H2O + keratan sulfate I, degradation product 13 → pmet_HMR_7390 | lysosome | - | HEXB or HEXD or HEXA | -
HMR_7390No1: (No1) | 2.0032e-07 prot_P07686 [extracellular] + pmet_HMR_7390 [lysosome] → keratan sulfate I, degradation product 14 [lysosome] + N-acetylglucosamine [lysosome] | several | - | HEXB | -
HMR_7392No1: (No1) | H2O [lysosome] + keratan sulfate I, degradation product 14 [lysosome] + 1.5632e-07 prot_P16278 [extracellular] + 1.5632e-07 prot_P10619 [extracellular] + 1.5632e-07 prot_Q99519 [extracellular] + 1.5632e-07 prot_P34059 [extracellular] → galactose [lysosome] + keratan sulfate I, degradation product 15 [lysosome] | several | - | CTSA and GALNS and GLB1 and NEU1 | -
HMR_7393No1: (No1) | H2O [lysosome] + keratan sulfate I, degradation product 15 [lysosome] + 0.00018077 prot_P15586 [extracellular] → H+ [lysosome] + keratan sulfate I, degradation product 16 [lysosome] + sulfate [lysosome] | several | - | GNS | -
arm_HMR_7394: (arm) | H2O + keratan sulfate I, degradation product 16 → pmet_HMR_7394 | lysosome | - | HEXB or HEXD or HEXA | -
HMR_7394No1: (No1) | 2.0032e-07 prot_P07686 [extracellular] + pmet_HMR_7394 [lysosome] → keratan sulfate I, degradation product 17 [lysosome] + N-acetylglucosamine [lysosome] | several | - | HEXB | -
HMR_7396No1: (No1) | H2O [lysosome] + keratan sulfate I, degradation product 17 [lysosome] + 1.5632e-07 prot_P16278 [extracellular] + 1.5632e-07 prot_P10619 [extracellular] + 1.5632e-07 prot_Q99519 [extracellular] + 1.5632e-07 prot_P34059 [extracellular] → galactose [lysosome] + keratan sulfate I, degradation product 18 [lysosome] | several | - | CTSA and GALNS and GLB1 and NEU1 | -
HMR_7397No1: (No1) | H2O [lysosome] + keratan sulfate I, degradation product 18 [lysosome] + 0.00018077 prot_P15586 [extracellular] → H+ [lysosome] + keratan sulfate I, degradation product 19 [lysosome] + sulfate [lysosome] | several | - | GNS | -
arm_HMR_7399: (arm) | H2O + keratan sulfate I, degradation product 19 → pmet_HMR_7399 | lysosome | - | HEXB or HEXD or HEXA | -
HMR_7399No1: (No1) | 2.0032e-07 prot_P07686 [extracellular] + pmet_HMR_7399 [lysosome] → keratan sulfate I, degradation product 20 [lysosome] + N-acetylglucosamine [lysosome] | several | - | HEXB | -
HMR_7400No1: (No1) | H2O [lysosome] + keratan sulfate I, degradation product 20 [lysosome] + 1.5632e-07 prot_P16278 [extracellular] + 1.5632e-07 prot_P10619 [extracellular] + 1.5632e-07 prot_Q99519 [extracellular] + 1.5632e-07 prot_P34059 [extracellular] → galactose [lysosome] + keratan sulfate I, degradation product 21 [lysosome] | several | - | CTSA and GALNS and GLB1 and NEU1 | -
HMR_7401No1: (No1) | H2O [lysosome] + keratan sulfate I, degradation product 21 [lysosome] + 0.00018077 prot_P15586 [extracellular] → H+ [lysosome] + keratan sulfate I, degradation product 22 [lysosome] + sulfate [lysosome] | several | - | GNS | -
arm_HMR_7402: (arm) | H2O + keratan sulfate I, degradation product 22 → pmet_HMR_7402 | lysosome | - | HEXB or HEXD or HEXA | -
HMR_7402No1: (No1) | 2.0032e-07 prot_P07686 [extracellular] + pmet_HMR_7402 [lysosome] → keratan sulfate I, degradation product 23 [lysosome] + N-acetylglucosamine [lysosome] | several | - | HEXB | -
HMR_7404No1: (No1) | H2O [lysosome] + keratan sulfate I, degradation product 23 [lysosome] + 1.5632e-07 prot_P16278 [extracellular] + 1.5632e-07 prot_P10619 [extracellular] + 1.5632e-07 prot_Q99519 [extracellular] + 1.5632e-07 prot_P34059 [extracellular] → galactose [lysosome] + keratan sulfate I, degradation product 24 [lysosome] | several | - | CTSA and GALNS and GLB1 and NEU1 | -
HMR_7405No1: (No1) | H2O [lysosome] + keratan sulfate I, degradation product 24 [lysosome] + 0.00018077 prot_P15586 [extracellular] → H+ [lysosome] + keratan sulfate I, degradation product 25 [lysosome] + sulfate [lysosome] | several | - | GNS | -
arm_HMR_7406: (arm) | H2O + keratan sulfate I, degradation product 25 → pmet_HMR_7406 | lysosome | - | HEXB or HEXD or HEXA | -
HMR_7406No1: (No1) | 2.0032e-07 prot_P07686 [extracellular] + pmet_HMR_7406 [lysosome] → keratan sulfate I, degradation product 26 [lysosome] + N-acetylglucosamine [lysosome] | several | - | HEXB | -
HMR_7408No1: (No1) | H2O [lysosome] + keratan sulfate I, degradation product 26 [lysosome] + 1.5632e-07 prot_P16278 [extracellular] + 1.5632e-07 prot_P10619 [extracellular] + 1.5632e-07 prot_Q99519 [extracellular] + 1.5632e-07 prot_P34059 [extracellular] → galactose [lysosome] + keratan sulfate I, degradation product 27 [lysosome] | several | - | CTSA and GALNS and GLB1 and NEU1 | -
HMR_7409No1: (No1) | H2O [lysosome] + keratan sulfate I, degradation product 27 [lysosome] + 0.00018077 prot_P15586 [extracellular] → H+ [lysosome] + keratan sulfate I, degradation product 28 [lysosome] + sulfate [lysosome] | several | - | GNS | -
arm_HMR_7410: (arm) | H2O + keratan sulfate I, degradation product 28 → pmet_HMR_7410 | lysosome | - | HEXB or HEXD or HEXA | -
HMR_7410No1: (No1) | 2.0032e-07 prot_P07686 [extracellular] + pmet_HMR_7410 [lysosome] → keratan sulfate I, degradation product 29 [lysosome] + N-acetylglucosamine [lysosome] | several | - | HEXB | -
HMR_7412No1: (No1) | H2O [lysosome] + keratan sulfate I, degradation product 29 [lysosome] + 1.5632e-07 prot_P16278 [extracellular] + 1.5632e-07 prot_P10619 [extracellular] + 1.5632e-07 prot_Q99519 [extracellular] + 1.5632e-07 prot_P34059 [extracellular] → galactose [lysosome] + keratan sulfate I, degradation product 30 [lysosome] | several | - | CTSA and GALNS and GLB1 and NEU1 | -
HMR_7413No1: (No1) | H2O [lysosome] + keratan sulfate I, degradation product 30 [lysosome] + 0.00018077 prot_P15586 [extracellular] → H+ [lysosome] + keratan sulfate I, degradation product 31 [lysosome] + sulfate [lysosome] | several | - | GNS | -
arm_HMR_7414: (arm) | H2O + keratan sulfate I, degradation product 31 → pmet_HMR_7414 | lysosome | - | HEXB or HEXD or HEXA | -
HMR_7414No1: (No1) | 2.0032e-07 prot_P07686 [extracellular] + pmet_HMR_7414 [lysosome] → keratan sulfate I, degradation product 32 [lysosome] + N-acetylglucosamine [lysosome] | several | - | HEXB | -
HMR_7416No1: (No1) | H2O [lysosome] + keratan sulfate I, degradation product 32 [lysosome] + 1.5632e-07 prot_P16278 [extracellular] + 1.5632e-07 prot_P10619 [extracellular] + 1.5632e-07 prot_Q99519 [extracellular] + 1.5632e-07 prot_P34059 [extracellular] → galactose [lysosome] + keratan sulfate I, degradation product 33 [lysosome] | several | - | CTSA and GALNS and GLB1 and NEU1 | -
HMR_7417No1: (No1) | H2O [lysosome] + keratan sulfate I, degradation product 33 [lysosome] + 0.00018077 prot_P15586 [extracellular] → H+ [lysosome] + keratan sulfate I, degradation product 34 [lysosome] + sulfate [lysosome] | several | - | GNS | -
arm_HMR_7419: (arm) | H2O + keratan sulfate I, degradation product 34 → pmet_HMR_7419 | lysosome | - | HEXB or HEXD or HEXA | -
HMR_7419No1: (No1) | 2.0032e-07 prot_P07686 [extracellular] + pmet_HMR_7419 [lysosome] → keratan sulfate I, degradation product 35 [lysosome] + N-acetylglucosamine [lysosome] | several | - | HEXB | -
HMR_7420No1: (No1) | H2O [lysosome] + keratan sulfate I, degradation product 35 [lysosome] + 1.5632e-07 prot_P16278 [extracellular] + 1.5632e-07 prot_P10619 [extracellular] + 1.5632e-07 prot_Q99519 [extracellular] + 1.5632e-07 prot_P34059 [extracellular] → galactose [lysosome] + keratan sulfate I, degradation product 36 [lysosome] | several | - | CTSA and GALNS and GLB1 and NEU1 | -
HMR_7421No1: (No1) | H2O [lysosome] + keratan sulfate I, degradation product 36 [lysosome] + 0.00018077 prot_P15586 [extracellular] → H+ [lysosome] + keratan sulfate I, degradation product 37 [lysosome] + sulfate [lysosome] | several | - | GNS | -
arm_HMR_7422: (arm) | H2O + keratan sulfate I, degradation product 37 → pmet_HMR_7422 | lysosome | - | HEXB or HEXD or HEXA | -
HMR_7422No1: (No1) | 2.0032e-07 prot_P07686 [extracellular] + pmet_HMR_7422 [lysosome] → keratan sulfate I, degradation product 38 [lysosome] + N-acetylglucosamine [lysosome] | several | - | HEXB | -
HMR_7424No1: (No1) | H2O [lysosome] + keratan sulfate I, degradation product 38 [lysosome] + 1.5632e-07 prot_P16278 [extracellular] + 1.5632e-07 prot_P10619 [extracellular] + 1.5632e-07 prot_Q99519 [extracellular] + 1.5632e-07 prot_P34059 [extracellular] → galactose [lysosome] + keratan sulfate I, degradation product 39 [lysosome] | several | - | CTSA and GALNS and GLB1 and NEU1 | -
arm_HMR_7425: (arm) | H2O + keratan sulfate I, degradation product 39 → pmet_HMR_7425 | lysosome | - | HEXB or HEXD or HEXA | -
HMR_7425No1: (No1) | 2.0032e-07 prot_P07686 [extracellular] + pmet_HMR_7425 [lysosome] → keratan sulfate I, degradation product 40 [lysosome] + N-acetylglucosamine [lysosome] | several | - | HEXB | -
HMR_7426No1: (No1) | H2O [lysosome] + keratan sulfate I, degradation product 40 [lysosome] + 1.5632e-07 prot_P16278 [extracellular] + 1.5632e-07 prot_P10619 [extracellular] + 1.5632e-07 prot_Q99519 [extracellular] + 1.5632e-07 prot_P34059 [extracellular] → galactose [lysosome] + keratan sulfate I, degradation product 41 [lysosome] | several | - | CTSA and GALNS and GLB1 and NEU1 | -
arm_HMR_7427: (arm) | H2O + keratan sulfate I, degradation product 41 → pmet_HMR_7427 | lysosome | - | HEXB or HEXD or HEXA | -
HMR_7427No1: (No1) | 2.0032e-07 prot_P07686 [extracellular] + pmet_HMR_7427 [lysosome] → (alpha-D-mannosyl)2-beta-D-mannosyl-N-acetylglucosamine [lysosome] + N-acetylglucosamine [lysosome] | several | - | HEXB | -
HMR_7427No2: (No2) | 2.0032e-07 prot_Q8WVB3 [extracellular] + pmet_HMR_7427 [lysosome] → (alpha-D-mannosyl)2-beta-D-mannosyl-N-acetylglucosamine [lysosome] + N-acetylglucosamine [lysosome] | several | - | HEXD | -
HMR_7427No3: (No3) | 2.0032e-07 prot_P06865 [extracellular] + pmet_HMR_7427 [lysosome] → (alpha-D-mannosyl)2-beta-D-mannosyl-N-acetylglucosamine [lysosome] + N-acetylglucosamine [lysosome] | several | - | HEXA | -
HMR_7425No2: (No2) | 2.0032e-07 prot_Q8WVB3 [extracellular] + pmet_HMR_7425 [lysosome] → keratan sulfate I, degradation product 40 [lysosome] + N-acetylglucosamine [lysosome] | several | - | HEXD | -
HMR_7425No3: (No3) | 2.0032e-07 prot_P06865 [extracellular] + pmet_HMR_7425 [lysosome] → keratan sulfate I, degradation product 40 [lysosome] + N-acetylglucosamine [lysosome] | several | - | HEXA | -
HMR_7422No2: (No2) | 2.0032e-07 prot_Q8WVB3 [extracellular] + pmet_HMR_7422 [lysosome] → keratan sulfate I, degradation product 38 [lysosome] + N-acetylglucosamine [lysosome] | several | - | HEXD | -
HMR_7422No3: (No3) | 2.0032e-07 prot_P06865 [extracellular] + pmet_HMR_7422 [lysosome] → keratan sulfate I, degradation product 38 [lysosome] + N-acetylglucosamine [lysosome] | several | - | HEXA | -
arm_HMR_7423: (arm) | 2 H2O + keratan sulfate I, degradation product 36 → pmet_HMR_7423 | lysosome | - | HEXB or HEXD or HEXA | -
HMR_7423No1: (No1) | 2.0032e-07 prot_P07686 [extracellular] + pmet_HMR_7423 [lysosome] → H+ [lysosome] + keratan sulfate I, degradation product 38 [lysosome] + N-acetylglucosamine [lysosome] + sulfate [lysosome] | several | - | HEXB | -
HMR_7423No2: (No2) | 2.0032e-07 prot_Q8WVB3 [extracellular] + pmet_HMR_7423 [lysosome] → H+ [lysosome] + keratan sulfate I, degradation product 38 [lysosome] + N-acetylglucosamine [lysosome] + sulfate [lysosome] | several | - | HEXD | -
HMR_7423No3: (No3) | 2.0032e-07 prot_P06865 [extracellular] + pmet_HMR_7423 [lysosome] → H+ [lysosome] + keratan sulfate I, degradation product 38 [lysosome] + N-acetylglucosamine [lysosome] + sulfate [lysosome] | several | - | HEXA | -
HMR_7419No2: (No2) | 2.0032e-07 prot_Q8WVB3 [extracellular] + pmet_HMR_7419 [lysosome] → keratan sulfate I, degradation product 35 [lysosome] + N-acetylglucosamine [lysosome] | several | - | HEXD | -
HMR_7419No3: (No3) | 2.0032e-07 prot_P06865 [extracellular] + pmet_HMR_7419 [lysosome] → keratan sulfate I, degradation product 35 [lysosome] + N-acetylglucosamine [lysosome] | several | - | HEXA | -
arm_HMR_7418: (arm) | 2 H2O + keratan sulfate I, degradation product 33 → pmet_HMR_7418 | lysosome | - | HEXB or HEXD or HEXA | -
HMR_7418No1: (No1) | 2.0032e-07 prot_P07686 [extracellular] + pmet_HMR_7418 [lysosome] → H+ [lysosome] + keratan sulfate I, degradation product 35 [lysosome] + N-acetylglucosamine [lysosome] + sulfate [lysosome] | several | - | HEXB | -
HMR_7418No2: (No2) | 2.0032e-07 prot_Q8WVB3 [extracellular] + pmet_HMR_7418 [lysosome] → H+ [lysosome] + keratan sulfate I, degradation product 35 [lysosome] + N-acetylglucosamine [lysosome] + sulfate [lysosome] | several | - | HEXD | -
HMR_7418No3: (No3) | 2.0032e-07 prot_P06865 [extracellular] + pmet_HMR_7418 [lysosome] → H+ [lysosome] + keratan sulfate I, degradation product 35 [lysosome] + N-acetylglucosamine [lysosome] + sulfate [lysosome] | several | - | HEXA | -
HMR_7414No2: (No2) | 2.0032e-07 prot_Q8WVB3 [extracellular] + pmet_HMR_7414 [lysosome] → keratan sulfate I, degradation product 32 [lysosome] + N-acetylglucosamine [lysosome] | several | - | HEXD | -
HMR_7414No3: (No3) | 2.0032e-07 prot_P06865 [extracellular] + pmet_HMR_7414 [lysosome] → keratan sulfate I, degradation product 32 [lysosome] + N-acetylglucosamine [lysosome] | several | - | HEXA | -
arm_HMR_7415: (arm) | 2 H2O + keratan sulfate I, degradation product 30 → pmet_HMR_7415 | lysosome | - | HEXB or HEXD or HEXA | -
HMR_7415No1: (No1) | 2.0032e-07 prot_P07686 [extracellular] + pmet_HMR_7415 [lysosome] → H+ [lysosome] + keratan sulfate I, degradation product 32 [lysosome] + N-acetylglucosamine [lysosome] + sulfate [lysosome] | several | - | HEXB | -
HMR_7415No2: (No2) | 2.0032e-07 prot_Q8WVB3 [extracellular] + pmet_HMR_7415 [lysosome] → H+ [lysosome] + keratan sulfate I, degradation product 32 [lysosome] + N-acetylglucosamine [lysosome] + sulfate [lysosome] | several | - | HEXD | -
HMR_7415No3: (No3) | 2.0032e-07 prot_P06865 [extracellular] + pmet_HMR_7415 [lysosome] → H+ [lysosome] + keratan sulfate I, degradation product 32 [lysosome] + N-acetylglucosamine [lysosome] + sulfate [lysosome] | several | - | HEXA | -
HMR_7410No2: (No2) | 2.0032e-07 prot_Q8WVB3 [extracellular] + pmet_HMR_7410 [lysosome] → keratan sulfate I, degradation product 29 [lysosome] + N-acetylglucosamine [lysosome] | several | - | HEXD | -
HMR_7410No3: (No3) | 2.0032e-07 prot_P06865 [extracellular] + pmet_HMR_7410 [lysosome] → keratan sulfate I, degradation product 29 [lysosome] + N-acetylglucosamine [lysosome] | several | - | HEXA | -
arm_HMR_7411: (arm) | 2 H2O + keratan sulfate I, degradation product 27 → pmet_HMR_7411 | lysosome | - | HEXB or HEXD or HEXA | -
HMR_7411No1: (No1) | 2.0032e-07 prot_P07686 [extracellular] + pmet_HMR_7411 [lysosome] → H+ [lysosome] + keratan sulfate I, degradation product 29 [lysosome] + N-acetylglucosamine [lysosome] + sulfate [lysosome] | several | - | HEXB | -
HMR_7411No2: (No2) | 2.0032e-07 prot_Q8WVB3 [extracellular] + pmet_HMR_7411 [lysosome] → H+ [lysosome] + keratan sulfate I, degradation product 29 [lysosome] + N-acetylglucosamine [lysosome] + sulfate [lysosome] | several | - | HEXD | -
HMR_7411No3: (No3) | 2.0032e-07 prot_P06865 [extracellular] + pmet_HMR_7411 [lysosome] → H+ [lysosome] + keratan sulfate I, degradation product 29 [lysosome] + N-acetylglucosamine [lysosome] + sulfate [lysosome] | several | - | HEXA | -